Cardiolipin Biosynthesis CL(12:0/22:0/25:0/a-25:0) (SMP0191615)

Organism: Homo sapiens
Category: Metabolite Pathway / Metabolic

Summary:
Cardiolipin (CL) is an important component of the inner mitochondrial membrane where it constitutes about 20% of the total lipid composition. It is essential for the optimal function of numerous enzymes that are involved in mitochondrial energy metabolism (Wikipedia). Cardiolipin biosynthesis occurs mainly in the mitochondria, but there also exists an alternative synthesis route for CDP-diacylglycerol that takes place in the endoplasmic reticulum. This second route may supplement this pathway. All membrane-localized enzymes are coloured dark green in the image. First, dihydroxyacetone phosphate (or glycerone phosphate) from glycolysis is used by the cytosolic enzyme glycerol-3-phosphate dehydrogenase [NAD(+)] to synthesize sn-glycerol 3-phosphate. Second, the mitochondrial outer membrane enzyme glycerol-3-phosphate acyltransferase esterifies an acyl-group to the sn-1 position of sn-glycerol 3-phosphate to form 1-acyl-sn-glycerol 3-phosphate (lysophosphatidic acid or LPA). Third, the enzyme 1-acyl-sn-glycerol-3-phosphate acyltransferase converts LPA into phosphatidic acid (PA or 1,2-diacyl-sn-glycerol 3-phosphate) by esterifying an acyl-group to the sn-2 position of the glycerol backbone. PA is then transferred to the inner mitochondrial membrane to continue cardiolipin synthesis. Fourth, magnesium-dependent phosphatidate cytidylyltransferase catalyzes the conversion of PA into CDP-diacylglycerol. Fifth, CDP-diacylglycerol--glycerol-3-phosphate 3-phosphatidyltransferase synthesizes phosphatidylglycerophosphate (PGP). Sixth, phosphatidylglycerophosphatase and protein-tyrosine phosphatase dephosphorylates PGP to form phosphatidylglycerol (PG). Last, cardiolipin synthase catalyzes the synthesis of cardiolipin by transferring a phosphatidyl group from a second CDP-diacylglycerol to PG. It requires a divalent metal cation cofactor.

References:
PMID 16678169, PMID 21173190, PMID 22409430, PMID 16460752, PMID 24549054, PMID 7772607, PMID 14702039, PMID 17974005